Phenylalanine, tyrosine and tryptophan biosynthesis - Psychrobacter sp. P11G5
KEGG pathway psyg00400
Organism: Psychrobacter sp. P11G5 (Prokaryotes > Bacteria > other Gammaproteobacteria > Psychrobacter)
Derived from the reference map by orthology, which does not show that the pathway is active here.
Class: Metabolism > Amino acid metabolism

Tryptophan biosynthesis, chorismate => tryptophan (module M00023, complete in this genome)
Step 1: Chorismate => Anthranilate. Chorismate + Ammonia <=> Anthranilate + Pyruvate + H2O (R00985, EC 4.1.3.27). Catalysed by anthranilate synthase component I: AK825_02470; anthranilate synthase component II: AK825_06225. Alternatively: Chorismate + L-Glutamine <=> Anthranilate + Pyruvate + L-Glutamate (R00986, EC 4.1.3.27). Catalysed by anthranilate synthase component I: AK825_02470; anthranilate synthase component II: AK825_06225.
Step 2: Anthranilate <=> N-(5-Phospho-D-ribosyl)anthranilate. N-(5-Phospho-D-ribosyl)anthranilate + Diphosphate <=> Anthranilate + 5-Phospho-alpha-D-ribose 1-diphosphate (R01073, EC 2.4.2.18). Catalysed by anthranilate phosphoribosyltransferase: trpD (AK825_06220).
Step 3: N-(5-Phospho-D-ribosyl)anthranilate <=> 1-(2-Carboxyphenylamino)-1-deoxy-D-ribulose 5-phosphate (R03509, EC 5.3.1.24). Catalysed by phosphoribosylanthranilate isomerase: AK825_02745.
Step 4: 1-(2-Carboxyphenylamino)-1-deoxy-D-ribulose 5-phosphate <=> Indoleglycerol phosphate. 1-(2-Carboxyphenylamino)-1-deoxy-D-ribulose 5-phosphate <=> Indoleglycerol phosphate + CO2 + H2O (R03508, EC 4.1.1.48). Catalysed by indole-3-glycerol phosphate synthase: trpC (AK825_06215).
Step 5: Indoleglycerol phosphate <=> L-Tryptophan. L-Serine + Indoleglycerol phosphate <=> L-Tryptophan + D-Glyceraldehyde 3-phosphate + H2O (R02722, EC 4.2.1.20). Catalysed by tryptophan synthase alpha chain: AK825_02755; tryptophan synthase beta chain: AK825_01155, AK825_02750.

Phenylalanine biosynthesis, chorismate => phenylpyruvate => phenylalanine (module M00024, complete in this genome)
Step 1: Chorismate <=> Prephenate (R01715, EC 5.4.99.5). Catalysed by chorismate mutase / prephenate dehydratase: AK825_06680.
Step 2: Prephenate => Phenylpyruvate. Prephenate <=> Phenylpyruvate + H2O + CO2 (R01373, EC 4.2.1.51). Catalysed by chorismate mutase / prephenate dehydratase: AK825_06680.
Step 3: Phenylpyruvate <=> L-Phenylalanine. L-Phenylalanine + 2-Oxoglutarate <=> Phenylpyruvate + L-Glutamate (R00694, EC 2.6.1.1, 2.6.1.57, 2.6.1.9). Catalysed by aspartate aminotransferase: AK825_09735; histidinol-phosphate aminotransferase: AK825_06685, AK825_09675, AK825_09680, AK825_12500; aromatic-amino-acid transaminase: AK825_05095.

Tyrosine biosynthesis, chorismate => arogenate => tyrosine (module M00040, complete in this genome)
Step 1: Chorismate <=> Prephenate. Reaction R01715 (AK825_06680), as in step 1 of module M00024.
Step 2: Prephenate => L-Arogenate. Oxaloacetate + L-Arogenate <=> L-Aspartate + Prephenate (R01731, EC 2.6.1.57). Catalysed by aromatic-amino-acid transaminase: AK825_05095.
Step 3: L-Arogenate => L-Tyrosine. L-Arogenate + NAD+ <=> L-Tyrosine + CO2 + NADH + H+ (R00732, EC 1.3.1.43). Catalysed by cyclohexadieny/prephenate dehydrogenase / 3-phosphoshikimate 1-carboxyvinyltransferase: AK825_06690.

Shikimate pathway, phosphoenolpyruvate + erythrose-4P => chorismate (module M00022, partly present)
Step 1: Phosphoenolpyruvate + D-Erythrose 4-phosphate => 2-Dehydro-3-deoxy-D-arabino-heptonate 7-phosphate. Phosphoenolpyruvate + D-Erythrose 4-phosphate + H2O <=> 2-Dehydro-3-deoxy-D-arabino-heptonate 7-phosphate + Orthophosphate (R01826, EC 2.5.1.54). Catalysed by 3-deoxy-7-phosphoheptulonate synthase: AK825_05880.
Step 2: 2-Dehydro-3-deoxy-D-arabino-heptonate 7-phosphate => 3-Dehydroquinate. 2-Dehydro-3-deoxy-D-arabino-heptonate 7-phosphate <=> 3-Dehydroquinate + Orthophosphate (R03083, EC 4.2.3.4). Catalysed by 3-dehydroquinate synthase: AK825_12375.
Step 3: 3-Dehydroquinate <=> 3-Dehydroshikimate. 3-Dehydroquinate <=> 3-Dehydroshikimate + H2O (R03084, EC 4.2.1.10). Catalysed by 3-dehydroquinate dehydratase II: AK825_06055.
Step 4: 3-Dehydroshikimate <=> Shikimate. Shikimate + NADP+ <=> 3-Dehydroshikimate + NADPH + H+ (R02413, EC 1.1.1.25). Catalysed by shikimate dehydrogenase: AK825_00835.
Step 5: Shikimate => Shikimate 3-phosphate. Reaction R02412. No gene is listed for this step.
Step 6: Shikimate 3-phosphate <=> 5-O-(1-Carboxyvinyl)-3-phosphoshikimate. Phosphoenolpyruvate + Shikimate 3-phosphate <=> Orthophosphate + 5-O-(1-Carboxyvinyl)-3-phosphoshikimate (R03460, EC 2.5.1.19). Catalysed by cyclohexadieny/prephenate dehydrogenase / 3-phosphoshikimate 1-carboxyvinyltransferase: AK825_06690.
Step 7: 5-O-(1-Carboxyvinyl)-3-phosphoshikimate => Chorismate. 5-O-(1-Carboxyvinyl)-3-phosphoshikimate <=> Chorismate + Orthophosphate (R01714, EC 4.2.3.5). Catalysed by chorismate synthase: AK825_08370.

Tyrosine biosynthesis, chorismate => HPP => tyrosine (module M00025, partly present)
Step 1: Chorismate <=> Prephenate. Reaction R01715 (AK825_06680), as in step 1 of module M00024.
Step 2: Prephenate <=> 3-(4-Hydroxyphenyl)pyruvate. Prephenate + NAD+ <=> 3-(4-Hydroxyphenyl)pyruvate + CO2 + NADH + H+ (R01728, EC 1.3.1.12). Catalysed by cyclohexadieny/prephenate dehydrogenase / 3-phosphoshikimate 1-carboxyvinyltransferase: AK825_06690.
Step 3: 3-(4-Hydroxyphenyl)pyruvate <=> L-Tyrosine. L-Tyrosine + 2-Oxoglutarate <=> 3-(4-Hydroxyphenyl)pyruvate + L-Glutamate (R00734, EC 2.6.1.1, 2.6.1.57, 2.6.1.9). Catalysed by aspartate aminotransferase: AK825_09735; histidinol-phosphate aminotransferase: AK825_06685, AK825_09675, AK825_09680, AK825_12500; aromatic-amino-acid transaminase: AK825_05095.

Further reactions
* L-Arogenate => L-Phenylalanine. L-Arogenate <=> L-Phenylalanine + H2O + CO2 (R00691, EC 4.2.1.51). Catalysed by chorismate mutase / prephenate dehydratase: AK825_06680.
* Indoleglycerol phosphate <=> Indole. Indoleglycerol phosphate <=> Indole + D-Glyceraldehyde 3-phosphate (R02340, EC 4.2.1.20). Catalysed by tryptophan synthase alpha chain: AK825_02755; tryptophan synthase beta chain: AK825_01155, AK825_02750.
* Indole => L-Tryptophan. L-Serine + Indole <=> L-Tryptophan + H2O (R00674, EC 4.2.1.20). Catalysed by tryptophan synthase alpha chain: AK825_02755; tryptophan synthase beta chain: AK825_01155, AK825_02750.
* L-Phenylalanine => L-Tyrosine. Tetrahydrobiopterin + L-Phenylalanine + Oxygen <=> Dihydrobiopterin + L-Tyrosine + H2O (R01795, EC 1.14.16.1). Catalysed by phenylalanine-4-hydroxylase: AK825_05110.

Modules complete in this genome
* Tryptophan biosynthesis, chorismate => tryptophan (M00023)
* Phenylalanine biosynthesis, chorismate => phenylpyruvate => phenylalanine (M00024)
* Tyrosine biosynthesis, chorismate => arogenate => tyrosine (M00040)
